Pathway: Riboflavin metabolism - Pseudomonas sp. 31-12
KEGG pathway pssz00740
Organism: Pseudomonas sp. 31-12 (Prokaryotes > Bacteria > other Gammaproteobacteria > Pseudomonas)
Projected from a reference pathway through KEGG orthologs, so not all of it need apply to this organism.
Only part of this genome's gene assignments is listed here.
Class: Metabolism > Metabolism of cofactors and vitamins

Reactions:
* GTP => 2,5-Diamino-6-(5-phospho-D-ribosylamino)pyrimidin-4(3H)-one. GTP + 4 H2O <=> Formate + 2,5-Diamino-6-(5-phospho-D-ribosylamino)pyrimidin-4(3H)-one + 2 Orthophosphate (R00425, EC 3.5.4.25). Catalysed by GTP cyclohydrolase II: ribA (DJ564_29005); 3,4-dihydroxy 2-butanone 4-phosphate synthase / GTP cyclohydrolase II: ribB (DJ564_29035).
* D-Ribulose 5-phosphate => L-3,4-Dihydroxybutan-2-one 4-phosphate. D-Ribulose 5-phosphate <=> L-3,4-Dihydroxybutan-2-one 4-phosphate + Formate (R07281, EC 4.1.99.12). Catalysed by 3,4-dihydroxy 2-butanone 4-phosphate synthase / GTP cyclohydrolase II: ribB.
* Reduced FMN => Dimethylbenzimidazole. Reduced FMN + Oxygen <=> Dimethylbenzimidazole + D-Erythrose 4-phosphate + H2O (R09083, EC 1.13.11.79). Catalysed by 5,6-dimethylbenzimidazole synthase: bluB (DJ564_09720).
